Pathway: RNA degradation - Anaeromyxobacter dehalogenans 2CP-C
KEGG pathway ade03018
Organism: Anaeromyxobacter dehalogenans 2CP-C (Prokaryotes > Bacteria > Myxococcota > Anaeromyxobacter)
Genes are placed on KEGG's reference pathway by orthology. The organism may not use every step.
Class: Genetic Information Processing > Folding, sorting and degradation

Genes
  Adeh_1642: enolase [K01689; EC 4.2.1.11]
  Adeh_1107: Polyribonucleotide nucleotidyltransferase [K00962; EC 2.7.7.8]
  Adeh_2955: DEAD/DEAH box helicase-like protein [K11927; EC 5.6.2.7]
  Adeh_2432: RNAse R [K12573; EC 3.1.13.1]
  Adeh_1225: DEAD/DEAH box helicase [K05592; EC 5.6.2.7]
  Adeh_3044: DEAD/DEAH box helicase-like protein [K05592; EC 5.6.2.7]
  Adeh_0838: ATP-dependent DNA helicase RecQ [K03654; EC 5.6.2.4]
  Adeh_0690: transcription termination factor Rho [K03628]
  Adeh_1137: H+-transporting two-sector ATPase, alpha/beta subunit [K03628]
  Adeh_0095: Beta-lactamase-like protein [K12574; EC 3.1.-.-]
  Adeh_1536: conserved region 2266 [K04043]
  Adeh_1549: Heat shock protein 70 [K04043]
  Adeh_1580: Chaperone DnaK [K04043]
  Adeh_1807: Heat shock protein 70 [K04043]
  Adeh_2350: conserved region 2266 [K04043]
  Adeh_2588: Heat shock protein 70 [K04043]
  Adeh_2689: Heat shock protein 70 [K04043]
  Adeh_4328: Chaperone DnaK [K04043]
  Adeh_2394: chaperonin GroEL [K04077; EC 5.6.1.7]
  Adeh_3594: chaperonin Cpn60, GroEL [K04077; EC 5.6.1.7]
  Adeh_0279: hypothetical protein [K00970; EC 2.7.7.19]
